AGORA2 Enterococcus faecalis B2687: Folate metabolism
Organism: Enterococcus faecalis B2687
22 reactions and 17 genes.

1. 4-amino-4-deoxychorismate synthase (ADCS), EC 2.6.1.85
   chorismate + L-glutamine → 4-amino-4-deoxychorismate + L-glutamate  (cytosol)

2. 4-aminobenzoate synthase (ADCL), EC 4.1.3.38
   4-amino-4-deoxychorismate → 4-Aminobenzoate + H+ + Pyruvate  (cytosol)

3. dihydropteroate synthase (DHPS), EC 2.5.1.15
   2-Amino-4-hydroxy-6-hydroxymethyl-7,8-dihydropteridine + 4-Aminobenzoate → Dihydropteroate + H2O  (cytosol)
   Genes: SOK_RS05485

4. dihydrofolate synthase (DHFS), EC 6.3.2.12
   ATP + Dihydropteroate + L-glutamate → ADP + 7,8-Dihydrofolate + H+ + phosphate  (cytosol)
   Genes: 1157389.3.3030_11_19.peg

5. dihydrofolate reductase (DHFOR2), EC 1.5.1.3
   7,8-Dihydrofolate + NADP+ ⇌ Folate + NADPH  (cytosol)
   Genes: SOK_RS14355 or SOK_RS08900

6. Dihydrofolate Reductase (DHFR), EC 1.5.1.3
   7,8-Dihydrofolate + H+ + NADPH ⇌ NADP+ + 5,6,7,8-Tetrahydrofolate  (cytosol)
   Genes: 1157389.3.1843_12.peg or 1157389.3.3270_12.peg or 1157389.3.594_12.peg

7. TetrahydrofolateL-glutamate gamma-ligase (ADP-forming) (FPGS_tm), EC 6.3.2.17
   ATP + L-glutamate + 5,6,7,8-Tetrahydrofolate → ADP + H+ + phosphate + Tetrahydrofolyl-[Glu](2)  (cytosol)
   Genes: 1157389.3.3030_11_19.peg

8. Formate-Tetrahydrofolate Ligase (FTHFL), EC 6.3.2.17
   ATP + Formate + 5,6,7,8-Tetrahydrofolate → 10-Formyltetrahydrofolate + ADP + phosphate  (cytosol)
   Genes: SOK_RS15055

9. Folylpolyglutamate Synthetase (10Fthf) (FPGS7), EC 6.3.2.17
   10-Formyltetrahydrofolate + ATP + 4 L-glutamate → 10-formyltetrahydrofolate-[Glu](5) + ADP + 3 H2O + H+ + phosphate  (cytosol)
   Genes: SOK_RS20400 and SOK_RS20400

10. Methenyltetrahydrofolate Cyclohydrolase (MTHFC), EC 3.5.4.9
   H2O + 5,10-Methenyltetrahydrofolate ⇌ 10-Formyltetrahydrofolate + H+  (cytosol)
   Genes: SOK_RS15055 or (SOK_RS11360 and SOK_RS11360)

11. dihydropteroate synthase (FOLD3), EC 2.5.1.15
   2-Amino-4-hydroxy-6-hydroxymethyl-7,8-dihydropteridine diphosphate + 4-Aminobenzoate → Dihydropteroate + Diphosphate  (cytosol)
   Genes: 1157389.3.290.peg

12. alkaline phosphatase (Dihydroneopterin) (AKP1), EC 3.1.3.1
   7,8-dihydroneopterin 3-triphosphate(4-) + 3 H2O → Dihydroneopterin + 2 H+ + 3 phosphate  (cytosol)
   Genes: SOK_RS04150

13. dihydroneopterin aldolase (DHNPA), EC 4.1.2.25
   Dihydroneopterin → 2-Amino-4-hydroxy-6-hydroxymethyl-7,8-dihydropteridine + glycolaldehyde  (cytosol)
   Genes: 1157389.3.294_7.peg

14. 2-amino-4-hydroxy-6-hydroxymethyldihydropteridine diphosphokinase (HPPK), EC 2.7.6.3
   2-Amino-4-hydroxy-6-hydroxymethyl-7,8-dihydropteridine + ATP → 2-Amino-4-hydroxy-6-hydroxymethyl-7,8-dihydropteridine diphosphate + AMP + H+  (cytosol)
   Genes: 1157389.3.293.peg

15. Meso-diaminopimelate D-dehydrogenase (DAPMDH), EC 1.4.1.16
   meso-2,6-Diaminoheptanedioate + H2O + NADP+ ⇌ H+ + L-2-Amino-6-oxopimelate + NADPH + Ammonium  (cytosol)
   Genes: 1157389.3.1775.peg

16. 5-Formethyltetrahydrofolate Cyclo-Ligase (FTHFCL), EC 6.3.3.2
   5-formyltetrahydrofolate(2-) + ATP → ADP + 5,10-Methenyltetrahydrofolate + phosphate  (cytosol)
   Genes: SOK_RS19680

17. Methylenetetrahydrofolate Dehydrogenase (NADP) (MTHFD), EC 1.5.1.5
   5,10-Methylenetetrahydrofolate + NADP+ ⇌ 5,10-Methenyltetrahydrofolate + NADPH  (cytosol)
   Genes: SOK_RS11360 and SOK_RS11360

18. methylenetetrahydrofolate reductase NADPH2 (METFR), EC 1.5.1.20
   5-Methyltetrahydrofolate + NADP+ ⇌ 2 H+ + 5,10-Methylenetetrahydrofolate + NADPH  (cytosol)

19. GTP 7, 8-8, 9-Dihydrolase (r0120), EC 3.5.4.16
   GTP + H2O → Formamidopyrimidine nucleoside triphosphate  (cytosol)
   Genes: SOK_RS05495

20. Formamidopyrimidine Nucleoside Triphosphate 7, 8-8, 9-Dihydrolase (r0775), EC 3.5.4.16
   Formamidopyrimidine nucleoside triphosphate + H2O → 2,5-Diaminopyrimidine nucleoside triphosphate + Formate + H+  (cytosol)
   Genes: SOK_RS05495

21. GTP 7, 8-8, 9-Dihydrolase (r0777), EC 3.5.4.16
   2,5-Diaminopyrimidine nucleoside triphosphate → 2,5-Diamino-6-(5-triphosphoryl-3,4-trihydroxy-2-oxopentyl)- amino-4-oxopyrimidine  (cytosol)
   Genes: SOK_RS05495

22. 2-Amino-4-Hydroxy-6- (Erythro-1, 2, 3-Trihydroxypropyl) Dihydropteridine Triphosphate 7, 8-8, 9-Dihydrolase (r0708), EC 3.5.4.16
   7,8-dihydroneopterin 3-triphosphate(4-) + H2O → 2,5-Diamino-6-(5-triphosphoryl-3,4-trihydroxy-2-oxopentyl)- amino-4-oxopyrimidine  (cytosol)
   Genes: SOK_RS05495

Genes: SOK_RS04150, 1157389.3.1775.peg, SOK_RS14355, SOK_RS08900, 1157389.3.1843_12.peg, 1157389.3.3270_12.peg, 1157389.3.594_12.peg, 1157389.3.3030_11_19.peg, 1157389.3.294_7.peg, SOK_RS05485, 1157389.3.290.peg, SOK_RS20400, SOK_RS19680, SOK_RS15055, 1157389.3.293.peg, SOK_RS11360, SOK_RS05495